Methionine and cysteine metabolism in Staphylococcus aureus M1119
Subsystem of AGORA2 Staphylococcus aureus M1119, a genome-scale metabolic model of Staphylococcus aureus M1119, version 2.01. It holds 19 reactions and 20 genes.

- 5 Methyltetrahydropteroyltri L glutamate + S-Adenosyl-L-homocysteine + H+ ⇌ S-Adenosyl-L-methionine + Tetrahydropteroyltri L glutamate in the cytosol. Methyltransferase (EC 2.1.1.-), encoded by U5U_RS08310. MetaNetX MNXR29256.
- S-Adenosyl-L-homocysteine + H2O ⇌ Adenine + S-Ribosyl-L-homocysteine in the cytosol. S-adenosylhomocysteine nucleosidase reversible (EC 3.2.2.9), encoded by U5U_RS15200 and U5U_RS15200. MetaNetX MNXR579.
- S-Ribosyl-L-homocysteine → 4,5-dihydroxy-2,3-pentanedione + L-homocysteine in the cytosol. S-ribosylhomocysteine cleavage enzyme (EC 4.4.1.21), encoded by U5U_RS17910. MetaNetX MNXR4623.
- L-homocysteine + L-serine → L-cystathionine + H2O in the cytosol. Cystathionine Beta-Synthase (EC 4.2.1.22), encoded by 1158470.3.921_8.peg or 1158470.3.975_5.peg. Rhea 10115; KEGG R01290; MetaNetX MNXR97019.
- L-cystathionine + H2O → 2-Oxobutanoate + L-cysteine + Ammonium in the cytosol. Cystathionine G-Lyase (EC 4.4.1.1), encoded by U5U_RS08690. Rhea 14008; KEGG R01001; MetaNetX MNXR97012.
- H2O + O-Succinyl-L-homoserine ⇌ 2-Oxobutanoate + H+ + Ammonium + Succinate in the cytosol. O-succinylhomoserine lyase (elimination), reversible (EC 4.2.99.9), encoded by U5U_RS08325. MetaNetX MNXR84197.
- L-cysteine + O-Succinyl-L-homoserine ⇌ L-cystathionine + H+ + Succinate in the cytosol. O-succinylhomoserine lyase reversible (EC 4.2.99.9), encoded by U5U_RS08325. MetaNetX MNXR15065.
- L-cystathionine + H2O → L-homocysteine + Ammonium + Pyruvate in the cytosol. cystathionine b-lyase (EC 4.4.1.8), encoded by U5U_RS08320. MetaNetX MNXR93712.
- 5-Methyltetrahydrofolate + L-homocysteine → H+ + L-methionine + 5,6,7,8-Tetrahydrofolate in the cytosol. Methionine Synthase (EC 2.1.1.13), no gene assigned. Rhea 11175; KEGG R00946; MetaNetX MNXR101481.
- ATP + H2O + L-methionine → S-Adenosyl-L-methionine + phosphate + Diphosphate in the cytosol. Methionine Adenosyltransferase (EC 2.5.1.6), encoded by U5U_RS16075. Rhea 21083; KEGG R00177; MetaNetX MNXR101407.
- L-Methionine Sulfoxide + Reduced thioredoxin ⇌ H2O + L-methionine + Oxidized thioredoxin in the cytosol. L-methionine-S-oxide reductase, reversible (EC 1.8.4.13, 1.8.4.14), encoded by U5U_RS06360 or U5U_RS14015. MetaNetX MNXR83306.
- O-Acetyl-L-serine + Reduced thioredoxin + thiosulfate(2-) ⇌ Acetate + L-cysteine + H+ + Sulfite + Oxidized thioredoxin in the cytosol. cysteine synthase (Thiosulfate) (EC 2.5.1.47), encoded by U5U_RS07140 or U5U_RS08970. MetaNetX MNXR82091.
- L-cysteine + H2O → Hydrogen sulfide + Ammonium + Pyruvate in the cytosol. Cysteine Desulfhydrase (EC 4.4.1.1), encoded by U5U_RS08690 or U5U_RS08320. MetaNetX MNXR82085.
- O-Acetyl-L-serine + Hydrogen sulfide → Acetate + L-cysteine + H+ in the cytosol. cysteine synthase (EC 2.5.1.47), encoded by 1158470.3.921_8.peg or 1158470.3.975_5.peg. MetaNetX MNXR30965.
- O-Acetyl-L-homoserine + L-cysteine → Acetate + L-cystathionine + H+ in the cytosol. O-Acetyl-L-homoserine succinate-lyase (adding cysteine) (EC 2.5.1.48), encoded by 1158470.3.846.peg. MetaNetX MNXR79604.
- 5 Methyltetrahydropteroyltri L glutamate + L-homocysteine → L-methionine + Tetrahydropteroyltri L glutamate in the cytosol. 5 methyltetrahydropteroyltriglutamate homocysteine S methyltransferase (EC 2.1.1.14), encoded by 1158470.3.843_18.peg. MetaNetX MNXR7613.
- Acetyl-CoA + L-homoserine ⇌ O-Acetyl-L-homoserine + CoA in the cytosol. homoserine O-trans-acetylase (EC 2.3.1.31), encoded by 1158470.3.508.peg. MetaNetX MNXR3046.
- Acetyl-CoA + L-serine → O-Acetyl-L-serine + CoA in the cytosol. Serine acetyltransferase (EC 2.3.1.30), encoded by 1158470.3.1851_3.peg or 1158470.3.997_1.peg. MetaNetX MNXR4808.
- L-serine → Ammonium + Pyruvate in the cytosol. L-Serine Ammonia-Lyase Ec:4.3.1.17, encoded by U5U_RS05715 and U5U_RS05720. MetaNetX MNXR84190.

Genes: U5U_RS08310, U5U_RS15200, U5U_RS08690, U5U_RS08320, 1158470.3.921_8.peg, 1158470.3.975_5.peg, U5U_RS07140, U5U_RS08970, 1158470.3.508.peg, U5U_RS16075, 1158470.3.846.peg, U5U_RS06360, U5U_RS14015, 1158470.3.843_18.peg, U5U_RS17910, 1158470.3.1851_3.peg, 1158470.3.997_1.peg, U5U_RS08325, U5U_RS05715, U5U_RS05720